A KEGG organism pathway
Organism: Streptomyces sp. CFMR 7 (Prokaryotes > Bacteria > Actinomycetota > Streptomyces)
The steps and any description are KEGG's general ones. This genome's genes are matched to them by orthology.

## Genes
ABE83_18335: cyclophilin [K03767; EC 5.2.1.8]

This pathway is Viral life cycle - HIV-1 - Streptomyces sp. CFMR 7.
KEGG pathway scz03250
Class: Genetic Information Processing > Information processing in viruses
